lane122s000607_bin.3.o (franciscozorrilla/soil_auxo): Reactions with no subsystem
Organism: an organism or community that the file does not name
5 reactions and 2 genes.

1. Cysteine lyase (nadph)
   L-Cysteine + H+ + Nicotinamide adenine dinucleotide phosphate - reduced -> L-Alanine + Hydrogen sulfide + Nicotinamide adenine dinucleotide phosphate  (cytosol)
   Genes: k141_490550_flag_1_multi_1_0000_len_1897_1

2. Biomass reaction
   0.000223 10-Formyltetrahydrofolate + 0.513689 L-Alanine + 0.000223 S-Adenosyl-L-methionine + 0.295792 L-Arginine + 0.241055 L-Asparagine + 0.241055 L-Aspartate + 54.1248 ATP + 0.005205 Calcium + 0.005205 Chloride + 0.000576 Coenzyme A + 0.0001 Co2+ + 0.133508 CTP + 0.000709 Copper + 0.09158 L-Cysteine + 0.026166 DATP + 0.027017 DCTP + 0.027017 DGTP + 0.026166 DTTP + 0.000223 Flavin adenine dinucleotide oxidized + 0.006715 Fe2+ + 0.007808 Iron (Fe3+) + 0.26316 L-Glutamine + 0.26316 L-Glutamate + 0.612638 Glycine + 0.215096 GTP + 48.6015 H2O + 0.094738 L-Histidine + 0.290529 L-Isoleucine + 0.195193 Potassium + 0.450531 L-Leucine + 0.343161 L-Lysine + 0.153686 L-Methionine + 0.008675 Magnesium + 0.000223 5,10-Methylenetetrahydrofolate + 0.000691 Manganese + 0.0001 Menaquinol 8 + 0.001831 Nicotinamide adenine dinucleotide + 0.000447 Nicotinamide adenine dinucleotide phosphate + 0.185265 L-Phenylalanine + 0.221055 L-Proline + 0.000223 Pyridoxal 5'-phosphate + 0.000223 Riboflavin C17H20N4O6 + 0.215792 L-Serine + 0.004338 Sulfate + 0.000223 5,6,7,8-Tetrahydrofolate + 0.000223 Thiamine diphosphate + 0.253687 L-Threonine + 0.056843 L-Tryptophan + 0.137896 L-Tyrosine + 0.1 Undecaprenyl-diphospho-N-acetylmuramoyl-(N-acetylglucosamine)-L-ala-D-glu-meso-2,6-diaminopimeloyl-D-ala-D-ala + 0.144104 UTP + 0.423162 L-Valine + 0.000341 Zinc -> 53.95 ADP + 53.95 H+ + 53.9457 Phosphate + 0.773903 Diphosphate  (cytosol)

3. NADH oxidase, EC 1.6.3.1, 1.6.3.3
   H+ + Nicotinamide adenine dinucleotide - reduced + O2 -> Hydrogen peroxide + Nicotinamide adenine dinucleotide  (cytosol)
   Genes: k141_498752_flag_1_multi_3_0000_len_1507_2

4. Phenylacetate---CoA ligase
   ATP + Coenzyme A + Phenylacetic acid -> AMP + Phenylacetyl-CoA + Diphosphate  (cytosol)

5. Aromatic amino acid aminotransferase tyrosine
   4-Methyl-2-oxopentanoate + L-Tyrosine <-> 3-(4-Hydroxyphenyl)pyruvate + L-Leucine  (cytosol)

Genes: k141_490550_flag_1_multi_1_0000_len_1897_1, k141_498752_flag_1_multi_3_0000_len_1507_2